One subsystem of Lactobacillus paracasei subsp. paracasei Lpp223 (Tjmoutinho/Lactobacillus), a genome-scale metabolic model of Lacticaseibacillus paracasei subsp. paracasei Lpp223: 6 reactions and 1 gene.
The model file names no subsystems; reactions are grouped by the subsystem or pathway that their identifiers have in BiGG, VMH, KEGG or MetaCyc, so a group may be only a fragment of its pathway.

- 4-Coumaroyl-CoA + Pelargonin ⇌ CoA + Pelargonidin 3-O-beta-D-glucoside 5-O-(6-coumaroyl-beta-D-glucoside) in the cytosol. hydroxycinnamoyl-CoA:anthocyanidin 3,5-diglucoside 5-O-glucoside-6'''-O-hydroxycinnamoyltransferase (EC 2.3.1.153), encoded by 1256224_._3_._peg_._362.
- Caffeoyl-CoA + Cyanin ⇌ CoA + Cyanidin 3-glucoside 5-caffeoylglucoside in the cytosol. hydroxycinnamoyl-CoA:anthocyanidin 3,5-diglucoside 5-O-glucoside-6'''-O-hydroxycinnamoyltransferase (EC 2.3.1.153), encoded by 1256224_._3_._peg_._362.
- Caffeoyl-CoA + Delphin ⇌ CoA + Delphinidin 3-glucoside 5-caffoyl-glucoside in the cytosol. hydroxycinnamoyl-CoA:anthocyanidin 3,5-diglucoside 5-O-glucoside-6'''-O-hydroxycinnamoyltransferase (EC 2.3.1.153), encoded by 1256224_._3_._peg_._362.
- 4-Coumaroyl-CoA + Delphin ⇌ CoA + Delphinidin 3-O-beta-D-glucoside 5-O-(6-coumaroyl-beta-D-glucoside) in the cytosol. hydroxycinnamoyl-CoA:anthocyanidin 3,5-diglucoside 5-O-glucoside-6'''-O-hydroxycinnamoyltransferase (EC 2.3.1.153), encoded by 1256224_._3_._peg_._362.
- Caffeoyl-CoA + Pelargonin ⇌ CoA + Pelargonidin 3-glucoside 5-caffeoylglucoside in the cytosol. hydroxycinnamoyl-CoA:anthocyanidin 3,5-diglucoside 5-O-glucoside-6'''-O-hydroxycinnamoyltransferase (EC 2.3.1.153), encoded by 1256224_._3_._peg_._362.
- 4-Coumaroyl-CoA + Cyanin ⇌ CoA + Cyanidin 3-O-beta-D-glucoside 5-O-(6-coumaroyl-beta-D-glucoside) in the cytosol. hydroxycinnamoyl-CoA:anthocyanidin 3,5-diglucoside 5-O-glucoside-6'''-O-hydroxycinnamoyltransferase (EC 2.3.1.153), encoded by 1256224_._3_._peg_._362.

Subsystem: Anthocyanin biosynthesis